EMBL GEMs Pseudomonas otitidis DSM 17224: Lipopolysaccharide Biosynthesis / Recycling
Organism: Pseudomonas otitidis DSM 17224
37 reactions and 26 genes.
The model file names no subsystems; reactions are grouped by the subsystem or pathway that their identifiers have in BiGG, VMH, KEGG or MetaCyc, so a group may be only a fragment of its pathway.

- D-Arabinose 5-phosphate + H2O + Phosphoenolpyruvate => 3-Deoxy-D-manno-octulosonate 8-phosphate + Phosphate in the cytosol. 3-deoxy -D-manno-octulosonic -acid 8-phosphate synthase (EC 2.5.1.55), encoded by WP_044414329.1.
- H2O + 3-Deoxy-D-manno-octulosonate 8-phosphate => 3-Deoxy-D-manno-2-octulosonate + Phosphate in the cytosol. 3-deoxy-manno-octulosonate-8-phosphatase (EC 3.1.3.45), encoded by WP_074971622.1.
- CTP + 3-Deoxy-D-manno-2-octulosonate => CMP-3-deoxy-D-manno-octulosonate + Diphosphate in the cytosol. 3-deoxy-manno-octulosonate cytidylyltransferase (EC 2.7.7.38), encoded by WP_074968649.1.
- CMP-3-deoxy-D-manno-octulosonate + 2,3,2'3'-Tetrakis(beta-hydroxymyristoyl)-D-glucosaminyl-1,6-beta-D-glucosamine 1,4'-bisphosphate => CMP + H+ + KDO-lipid IV(A) in the cytosol. 3-deoxy-D-manno-octulosonic acid transferase (EC 2.4.99.12), encoded by WP_074970619.1.
- CMP-3-deoxy-D-manno-octulosonate + KDO-lipid IV(A) => CMP + H+ + KDO(2)-lipid IV(A) in the cytosol. 3-deoxy-D-manno-octulosonic acid transferase (EC 2.4.99.13), encoded by WP_074970619.1.
- Dodecanoyl-ACP (n-C12:0ACP) + KDO(2)-lipid IV(A) => Acyl carrier protein + KDO(2)-lipid IV(A) with laurate in the cytosol. Endotoxin Synthesis (lauroyl transferase) (EC 2.3.1.241), encoded by WP_074969848.1 or WP_074970026.1.
- (R)-3-Hydroxytetradecanoyl-[acyl-carrier protein] + UDP-N-acetyl-D-glucosamine <=> Acyl carrier protein + UDP-3-O-(3-hydroxytetradecanoyl)-N-acetylglucosamine in the cytosol. UDP-N-acetylglucosamine acyltransferase (EC 2.3.1.129), encoded by WP_044414356.1 or (acpP and WP_044414356.1).
- H2O + UDP-3-O-(3-hydroxytetradecanoyl)-N-acetylglucosamine => Acetate + UDP-3-O-(3-hydroxytetradecanoyl)-D-glucosamine in the cytosol. UDP-3-O-acetylglucosamine deacetylase (EC 3.5.1.108), encoded by lpxC.
- (R)-3-Hydroxytetradecanoyl-[acyl-carrier protein] + UDP-3-O-(3-hydroxytetradecanoyl)-D-glucosamine => Acyl carrier protein + H+ + UDP-2,3-bis(3-hydroxytetradecanoyl)glucosamine in the cytosol. UDP-3-O-(3-hydroxymyristoyl)glucosamine acyltransferase (EC 2.3.1.191), encoded by WP_074971942.1.
- 2,3-Bis(3-hydroxytetradecanoyl)-beta-D-glucosaminyl 1-phosphate + UDP-2,3-bis(3-hydroxytetradecanoyl)glucosamine => H+ + Lipid A Disaccharide + UDP in the cytosol. Lipid A disaccaride synthase (EC 2.4.1.182), encoded by WP_074971940.1.
- ATP + Lipid A Disaccharide => ADP + H+ + 2,3,2'3'-Tetrakis(beta-hydroxymyristoyl)-D-glucosaminyl-1,6-beta-D-glucosamine 1,4'-bisphosphate in the cytosol. Tetraacyldisaccharide 4'kinase (EC 2.7.1.130), encoded by WP_074968647.1.
- H2O + UDP-2,3-bis(3-hydroxytetradecanoyl)glucosamine => 2 H+ + 2,3-Bis(3-hydroxytetradecanoyl)-beta-D-glucosaminyl 1-phosphate + UMP in the cytosol. UDP-sugar hydrolase (EC 3.6.1.54), encoded by lpxH or WP_074970281.1.
- KDO(2)-lipid IV(A) with laurate + Myristoyl-ACP (n-C14:0ACP) => Acyl carrier protein + KDO(2)-lipid (A) in the cytosol. Endotoxin Synthesis (myristoyl transferase) (EC 2.3.1.243), no gene assigned.
- ADP-L-glycero-D-manno-heptose + KDO(2)-lipid (A) => ADP + H+ + Heptosyl-kdo2-lipidA in the cytosol. Heptosyltransferase I (LPS core synthesis) (EC 2.4), encoded by WP_074970663.1.
- ADP-L-glycero-D-manno-heptose + Heptosyl-kdo2-lipidA => ADP + H+ + Heptosyl-heptosyl-kdo2-lipidA in the cytosol. Heptosyltransferase II (LPS core synthesis) (EC 2), encoded by WP_074970665.1.
- ATP + Heptosyl-heptosyl-kdo2-lipidA => ADP + H+ + Phospho-heptosyl-heptosyl-kdo2-lipidA in the cytosol. LPS heptose kinase I (LPS core synthesis), encoded by WP_074970659.1.
- ADP-L-glycero-D-manno-heptose + Phospho-heptosyl-heptosyl-kdo2-lipidA => ADP + H+ + Heptosyl-phospho-heptosyl-heptosyl-kdo2-lipidA in the cytosol. Heptosyltransferase III (LPS core synthesis), no gene assigned.
- ATP + Heptosyl-phospho-heptosyl-heptosyl-kdo2-lipidA => ADP + H+ + Phospho-heptosyl-phospho-heptosyl-heptosyl-kdo2-lipidA in the cytosol. LPS heptose kinase II (LPS core synthesis), no gene assigned.
- CMP-3-deoxy-D-manno-octulosonate + Phospho-heptosyl-phospho-heptosyl-heptosyl-kdo2-lipidA => CMP + H+ + Kdo-phospho-heptosyl-phospho-heptosyl-heptosyl-kdo2-lipidA in the cytosol. 3-deoxy-D-manno-octulosonic acid transferase III (LPS core biosynthesis), no gene assigned.
- DTDP-L-rhamnose + Kdo-phospho-heptosyl-phospho-heptosyl-heptosyl-kdo2-lipidA => DTDP + H+ + Inner core oligosaccharide lipid A (E coli) in the cytosol. Rhamnosyltransferase I (LPS core biosynthesis), no gene assigned.
- Inner core oligosaccharide lipid A (E coli) + UDPglucose => Glucosyl-inner core oligosaccharide lipid A + H+ + UDP in the cytosol. Glucosyltransferase I (LPS core synthesis), encoded by WP_074970661.1.
- Glucosyl-inner core oligosaccharide lipid A + UDPglucose => Galactosyl-glucosyl-inner core oligosaccharide lipid A + H+ + UDP in the cytosol. Galactosyltransferase I (LPS core synthesis), no gene assigned.
- Galactosyl-glucosyl-inner core oligosaccharide lipid A + UDPglucose => Glucosyl-galactosyl-glucosyl-inner core oligosaccharide lipid A + H+ + UDP in the cytosol. Glucosyltransferase II (LPS core synthesis), no gene assigned.
- Glucosyl-galactosyl-glucosyl-inner core oligosaccharide lipid A + UDPglucose => Glucosyl-glucosyl-galactosyl-glucosyl-inner core oligosaccharide lipid A + H+ + UDP in the cytosol. Glucosyltransferase III (LPS core synthesis), no gene assigned.
- ADP-L-glycero-D-manno-heptose + Glucosyl-glucosyl-galactosyl-glucosyl-inner core oligosaccharide lipid A => ADP + Core oligosaccharide lipid A + H+ in the cytosol. Heptosyltransferase IV (LPS core synthesis) (EC 2.4.1.56), no gene assigned.
- ATP [cytosol] + Core oligosaccharide lipid A [cytosol] + H2O [cytosol] => ADP [cytosol] + H+ [cytosol] + Phosphate [cytosol] + Core oligosaccharide lipid A [periplasm]. Core oligosaccharide lipid A transport via ABC system (periplasm), encoded by WP_074969053.1.
- Core oligosaccharide lipid A [periplasm] => Core oligosaccharide lipid A [extracellular space]. Core oligosaccharide lipid A transport via vector (periplasm to extracellular), no gene assigned.
- ATP [cytosol] + H2O [cytosol] + KDO(2)-lipid (A) [cytosol] => ADP [cytosol] + H+ [cytosol] + Phosphate [cytosol] + KDO(2)-lipid (A) [periplasm]. Lipid A transport via ABC system (periplasm), encoded by WP_074969053.1 or WP_074969622.1.
- KDO(2)-lipid (A) + Phosphatidylethanolamine (dihexadec-9enoyl, n-C16:1) => 1,2-Diacyl-sn-glycerol (dihexadec-9-enoyl, n-C16:1) + Phosphoethanolamine KDO(2)-lipid (A) in the periplasm. Phosphoethanolamine transferase (c-C16:1), encoded by WP_074967673.1.
- ATP [cytosol] + H2O [cytosol] + Phosphoethanolamine KDO(2)-lipid (A) [periplasm] => ADP [cytosol] + H+ [cytosol] + Phosphate [cytosol] + Phosphoethanolamine KDO(2)-lipid (A) [extracellular space]. Phosphoethanolamine lipid A transport via ABC system (periplasm to extracellular), no gene assigned.
- Phosphoethanolamine KDO(2)-lipid (A) [periplasm] => Phosphoethanolamine KDO(2)-lipid (A) [extracellular space]. Phosphoethanolamine lipid A transport via vector (periplasm to extracellular), no gene assigned.
- KDO(2)-lipid (A) + Phosphatidylethanolamine (dioctadec-11-enoyl, n-C18:1) => 1,2-Diacyl-sn-glycerol (dioctadec-11-enoyl, n-C18:1) + Phosphoethanolamine KDO(2)-lipid (A) in the periplasm. Phosphoethanolamine transferase (c-C16:1), encoded by WP_074967673.1.
- Sedoheptulose 7-phosphate => D-Glycero-D-manno-heptose 7-phosphate in the cytosol. Sedoheptulose 7-phosphate isomerase (EC 5.3.1.28), encoded by PotMrB4_RS27535 or WP_044409592.1 or WP_044412550.1.
- ATP + D-Glycero-D-manno-heptose 7-phosphate => ADP + D-Glycero-D-manno-heptose 1,7-bisphosphate + H+ in the cytosol. D-glycero-D-manno-heptose 7-phosphate kinase, encoded by hldE or WP_074971667.1.
- D-Glycero-D-manno-heptose 1,7-bisphosphate + H2O => D-Glycero-D-manno-heptose 1-phosphate + Phosphate in the cytosol. D-glycero-D-manno-heptose 1,7-bisphosphate phosphatase, no gene assigned.
- ATP + D-Glycero-D-manno-heptose 1-phosphate + H+ => ADP-D-glycero-D-manno-heptose + Diphosphate in the cytosol. D-glycero-D-manno-hepose 1-phosphate adenyltransferase (EC 2.7.7.70), encoded by hldE or WP_074971667.1.
- ADP-D-glycero-D-manno-heptose => ADP-L-glycero-D-manno-heptose in the cytosol. ADP-D-glycero-D-manno-heptose epimerase (EC 5.1.3.20), no gene assigned.

Genes: WP_074969053.1, WP_074969848.1, WP_074970026.1, WP_074970661.1, hldE, WP_074971667.1, WP_074970659.1, WP_074970663.1, WP_074970665.1, WP_074968649.1, WP_074971622.1, WP_044414329.1, WP_074969622.1, WP_074971940.1, WP_074970619.1, WP_074967673.1, PotMrB4_RS27535, WP_044409592.1, WP_044412550.1, WP_074968647.1, WP_074971942.1, WP_044414356.1, acpP, lpxC, lpxH, WP_074970281.1